One subsystem of AGORA2 Acinetobacter radioresistens SH164, a genome-scale metabolic model of Acinetobacter radioresistens SH164, version 2.01: 24 reactions and 50 genes.

1. alcohol dehydrogenase (ethanol), EC 1.1.1.1, 1.1.1.71
   Ethanol + NAD+ ⇌ Acetaldehyde + H+ + NADH  (cytosol)
   Genes: (mdh or HMPREF0018_RS08900 or WP_005015408.1 or WP_005015450.1 or HMPREF0018_RS04395 or WP_005404268.1 or WP_005019968.1 or HMPREF0018_RS13215 or WP_005404681.1 or WP_005015467.1 or HMPREF0018_RS08790 or DOM24_RS03275) or (WP_005019968.1 or WP_005404681.1 or HMPREF0018_RS13215 or HMPREF0018_RS08790 or WP_005015467.1 or DOM24_RS03275 or WP_005015408.1 or HMPREF0018_RS08900 or mdh or HMPREF0018_RS04395 or WP_005404268.1 or WP_005015450.1)

2. Aldehyde Dehydrogenase (Acetaldehyde, NAD), EC 1.2.1.3, 1.2.1.5
   Acetaldehyde + H2O + NAD+ → Acetate + 2 H+ + NADH  (cytosol)
   Genes: HMPREF0018_RS08775 or WP_005015219.1 or HMPREF0018_RS07015 or WP_001040544.1 or WP_005019918.1 or HMPREF0018_RS08500 or DOM24_RS08705 or HMPREF0018_RS08010 or HMPREF0018_RS03180

3. Acetyl Coenzyme A Synthetase, EC 6.2.1.1
   Acetate + ATP + CoA → Acetyl-CoA + AMP + Diphosphate  (cytosol)
   Genes: HMPREF0018_RS12750 or WP_005017877.1

4. pyruvate dehydrogenase (dihydrolipoamide) reversible, EC 2.3.1.12
   S-Acetyldihydrolipoamide + CoA ⇌ Acetyl-CoA + dihydrolipoamide  (cytosol)
   Genes: HMPREF0018_RS12840 or HMPREF0018_RS01690

5. pyruvate dehydrogenase (dihydrolipoamide dehydrogenase), EC 1.8.1.4
   dihydrolipoamide + NAD+ → H+ + lipoamide + NADH  (cytosol)
   Genes: HMPREF0018_RS14405 or HMPREF0018_RS04175 or HMPREF0018_RS01685

6. Thiamin diphosphate carboxylase
   Acetaldehyde + Thiamine diphosphate ⇌ Hydroxy ethyl Thiamin diphosphate  (cytosol)
   Genes: (WP_005015052.1 or HMPREF0018_RS02785) or (WP_005015052.1 or HMPREF0018_RS02785)

7. aldehyde dehydrogenase D glyceraldehyde NAD
   D-Glyceraldehyde + H2O + NAD+ → D-glycerate + 2 H+ + NADH  (cytosol)
   Genes: WP_005015219.1 or HMPREF0018_RS08775 or DOM24_RS08705 or HMPREF0018_RS08010 or HMPREF0018_RS03180 or HMPREF0018_RS07015 or WP_001040544.1 or WP_005019918.1 or HMPREF0018_RS08500

8. Enolase, EC 4.2.1.11
   D-Glycerate 2-phosphate ⇌ H2O + Phosphoenolpyruvate  (cytosol)
   Genes: 575589.3.1372_3.peg

9. Pyruvate Kinase, EC 2.7.1.40
   ADP + H+ + Phosphoenolpyruvate → ATP + Pyruvate  (cytosol)

10. L-Lactate Dehydrogenase, EC 1.1.1.27
   L-lactate + NAD+ ⇌ H+ + NADH + Pyruvate  (cytosol)
   Genes: HMPREF0018_RS06680 or HMPREF0018_RS06680

11. phosphoenolpyruvate synthase, EC 2.7.9.2
   ATP + H2O + Pyruvate → AMP + 2 H+ + Phosphoenolpyruvate + phosphate  (cytosol)
   Genes: HMPREF0018_RS02130 or WP_005014811.1

12. Fructose-Bisphosphate Aldolase, EC 4.1.2.13
   D-Fructose 1,6-bisphosphate ⇌ Dihydroxyacetone phosphate + Glyceraldehyde 3-phosphate  (cytosol)
   Genes: 575589.3.1321_5.peg

13. Triose-Phosphate Isomerase, EC 5.3.1.1
   Dihydroxyacetone phosphate ⇌ Glyceraldehyde 3-phosphate  (cytosol)
   Genes: 575589.3.1950_45.peg

14. D-Glyceraldehyde-3-phosphate:NADP+ oxidoreductase(phosphorylating), EC 1.2.1.13, 1.2.1.59
   Glyceraldehyde 3-phosphate + NADP+ + phosphate ⇌ 3-Phospho-D-glyceroyl phosphate + H+ + NADPH  (cytosol)
   Genes: HMPREF0018_RS07260 or (HMPREF0018_RS08000 or HMPREF0018_RS07970)

15. Diphosphoglyceromutase, EC 5.4.2.4
   3-Phospho-D-glyceroyl phosphate ⇌ 2,3-bisphosphonato-D-glycerate(5-) + H+  (cytosol)
   Genes: WP_005018922.1 or HMPREF0018_RS05895 or HMPREF0018_RS13850

16. Phosphoglycerate Kinase, EC 2.7.2.3
   3-Phospho-D-glycerate + ATP ⇌ 3-Phospho-D-glyceroyl phosphate + ADP  (cytosol)
   Genes: 575589.3.1319_30.peg

17. Fructose-Bisphosphatase, EC 3.1.3.11
   D-Fructose 1,6-bisphosphate + H2O → D-Fructose 6-phosphate + phosphate  (cytosol)
   Genes: 575589.3.1710_8.peg

18. beta-D-Glucose 6-phosphate ketol-isomerase, EC 5.3.1.9
   beta-D-glucose 6-phosphate ⇌ D-Fructose 6-phosphate  (cytosol)
   Genes: WP_005404729.1 or HMPREF0018_RS13840

19. Glucose-6-Phosphate Isomerase, EC 5.3.1.9
   D-Glucose 6-phosphate ⇌ D-Fructose 6-phosphate  (cytosol)
   Genes: 575589.3.2681_27.peg

20. Phosphoenolpyruvate Carboxykinase (GTP), EC 4.1.1.32
   GTP + Oxaloacetate → CO2 + GDP + Phosphoenolpyruvate  (cytosol)
   Genes: 575589.3.608_21.peg

21. Phosphofructokinase, EC 2.7.1.11
   ATP + D-Tagatose 6-phosphate → ADP + H+ + D-Tagatose 1,6-biphosphate  (cytosol)
   Genes: WP_005015782.1

22. Phosphoglycerate Mutase, EC 5.4.2.1, 5.4.2.11, 5.4.2.12
   D-Glycerate 2-phosphate ⇌ 3-Phospho-D-glycerate  (cytosol)
   Genes: 575589.3.1867_34.peg

23. Phosphoglucomutase, EC 5.4.2.2, 5.4.2.5, 5.4.2.8
   D-Glucose 1-phosphate ⇌ D-Glucose 6-phosphate  (cytosol)
   Genes: HMPREF0018_RS05895

24. alpha-D-Glucose 6-phosphate ketol-isomerase, EC 5.3.1.9
   D-Glucose 6-phosphate ⇌ beta-D-glucose 6-phosphate  (cytosol)
   Genes: HMPREF0018_RS13840 or WP_005404729.1

Subsystem: Glycolysis/gluconeogenesis